Cardiolipin Biosynthesis CL(10:0/a-15:0/a-15:0/i-16:0) (SMP0179738, PW181430)

Organism: Homo sapiens
Category: Metabolic

Reactions among these elements
1. Dihydroxyacetone phosphate + NADH => Glycerol 3-phosphate + NAD; catalysed by Glycerol-3-phosphate dehydrogenase [NAD(+)], cytoplasmic (GPD1)
2. Decanoyl-CoA + Glycerol 3-phosphate => Coenzyme A + LysoPA(10:0/0:0); catalysed by Glycerol-3-phosphate acyltransferase (GPAM), glycerol-3-phosphate acyltransferase
3. LysoPA(10:0/0:0) + Anteisopentadecanoyl-CoA => Coenzyme A + PA(10:0/a-15:0); catalysed by 1-Acyl-sn-glycerol-3-phosphate acyltransferase epsilon

Proteins
Glycerol-3-phosphate dehydrogenase [NAD(+)], cytoplasmic (GPD1, P21695); 1-Acyl-sn-glycerol-3-phosphate acyltransferase epsilon (AGPAT5, Q9NUQ2); Phosphatidate cytidylyltransferase 2 (CDS2, O95674); CDP-diacylglycerol--glycerol-3-phosphate 3-phosphatidyltransferase, mitochondrial (PGS1, Q32NB8); Phosphatidylglycerophosphatase and protein-tyrosine phosphatase 1 (PTPMT1, Q8WUK0); Cardiolipin synthase (CRLS1, Q9UJA2); Glycerol-3-phosphate acyltransferase

Genes in the diagram
GPAM

Metabolites
Anteisopentadecanoyl-CoA; CDP-DG(a-15:0/i-16:0); Coenzyme A; Cytidine monophosphate; Cytidine triphosphate; Decanoyl-CoA; Dihydroxyacetone phosphate; Glycerol 3-phosphate; Hydrogen Ion; LysoPA(10:0/0:0); NAD; NADH; PA(10:0/a-15:0); PG(16:0/16:0); Phosphate; Pyrophosphate; Water

Summary
Cardiolipin (CL) is an important component of the inner mitochondrial membrane where it constitutes about 20% of the total lipid composition. It is essential for the optimal function of numerous enzymes that are involved in mitochondrial energy metabolism (Wikipedia). Cardiolipin biosynthesis occurs mainly in the mitochondria, but there also exists an alternative synthesis route for CDP-diacylglycerol that takes place in the endoplasmic reticulum. This second route may supplement this pathway. All membrane-localized enzymes are coloured dark green in the image. First, dihydroxyacetone phosphate (or glycerone phosphate) from glycolysis is used by the cytosolic enzyme glycerol-3-phosphate dehydrogenase [NAD(+)] to synthesize sn-glycerol 3-phosphate. Second, the mitochondrial outer membrane enzyme glycerol-3-phosphate acyltransferase esterifies an acyl-group to the sn-1 position of sn-glycerol 3-phosphate to form 1-acyl-sn-glycerol 3-phosphate (lysophosphatidic acid or LPA). Third, the enzyme 1-acyl-sn-glycerol-3-phosphate acyltransferase converts LPA into phosphatidic acid (PA or 1,2-diacyl-sn-glycerol 3-phosphate) by esterifying an acyl-group to the sn-2 position of the glycerol backbone. PA is then transferred to the inner mitochondrial membrane to continue cardiolipin synthesis. Fourth, magnesium-dependent phosphatidate cytidylyltransferase catalyzes the conversion of PA into CDP-diacylglycerol. Fifth, CDP-diacylglycerol--glycerol-3-phosphate 3-phosphatidyltransferase synthesizes phosphatidylglycerophosphate (PGP). Sixth, phosphatidylglycerophosphatase and protein-tyrosine phosphatase dephosphorylates PGP to form phosphatidylglycerol (PG). Last, cardiolipin synthase catalyzes the synthesis of cardiolipin by transferring a phosphatidyl group from a second CDP-diacylglycerol to PG. It requires a divalent metal cation cofactor.

References
PMID 16678169, PMID 21173190, PMID 22409430, PMID 18238778, PMID 24549054, PMID 7772607, PMID 14702039, PMID 17974005